Methane metabolism in Desulfovibrio hydrothermalis AM13 = DSM 14728
Subsystem of Path2Models BMID000000142678, a genome-scale metabolic model of Desulfovibrio hydrothermalis AM13 = DSM 14728. It holds 28 reactions and 49 genes.
The model assigns no subsystems; reactions are grouped by the KEGG pathway of their KEGG reaction, so a group may be only a fragment of its pathway. Arrows are two-way because the pipeline did not curate directions.

1. D-fructose-1,6-bisphosphate D-glyceraldehyde-3-phosphate-lyase (glycerone-phosphate-forming), EC 4.1.2.13
   D-fructofuranose 1,6-bisphosphate(4-) <=> D-glyceraldehyde 3-phosphate + glycerone phosphate  (intracellular)
   Genes: DESAM_21220 or DESAM_21548 or DESAM_22359 or DESAM_22956

2. ATP:glycerone phosphotransferase, EC 2.7.1.29
   H(+) + ADP + glycerone phosphate <=> ATP + glycerone  (intracellular)
   Genes: DESAM_22628 or DESAM_22629

3. 2-Phospho-D-glycerate 2,3-phosphomutase, EC 5.4.2.1, 5.4.2.4
   3-phospho-D-glycerate <=> 2-phospho-D-glycerate  (intracellular)
   Genes: DESAM_20443 or DESAM_22332 or DESAM_22433 or DESAM_22581

4. 2-phospho-D-glycerate hydro-lyase (phosphoenolpyruvate-forming), EC 4.2.1.11
   H2O + phosphoenolpyruvate <=> 2-phospho-D-glycerate  (intracellular)
   Genes: DESAM_21091

5. ATP:D-fructose-6-phosphate 1-phosphotransferase, EC 2.7.1.11
   H(+) + D-fructofuranose 1,6-bisphosphate(4-) + ADP <=> ATP + beta-D-fructofuranose 6-phosphate(2-)  (intracellular)
   Genes: DESAM_20713 or DESAM_20985 or DESAM_22125

6. D-Fructose-1,6-bisphosphate 1-phosphohydrolase, EC 3.1.3.11
   H2O + D-fructofuranose 1,6-bisphosphate(4-) <=> beta-D-fructofuranose 6-phosphate(2-) + phosphate  (intracellular)
   Genes: DESAM_20985 or DESAM_22125 or DESAM_20713

7. O-phospho-L-serine phosphohydrolase, EC 3.1.3.2, 3.1.3.26, 3.1.3.3, 3.1.3.8
   H2O + O-phospho-L-serine <=> L-serine + phosphate  (intracellular)
   Genes: DESAM_20608

8. 5,10-Methylenetetrahydrofolate:glycine hydroxymethyltransferase, EC 2.1.2.1
   (6R)-5,10-methylenetetrahydrofolate + H2O + glycine <=> L-serine + (6S)-5,6,7,8-tetrahydrofolate  (intracellular)
   Genes: DESAM_20245 or DESAM_22644 or DESAM_22325

9. 5,10-methylenetetrahydromethanopterin:glycine hydroxymethyltransferase, EC 2.1.2.-, 2.1.2.1
   H2O + glycine + 5,10-methylenetetrahydromethanopterin(3-) <=> L-serine + 5,6,7,8-tetrahydromethanopterin(3-)  (intracellular)
   Genes: DESAM_20245 or DESAM_22644

10. carbon monoxide dehydrogenase/acetyl-CoA synthase (CODH/ACS), EC 1.2.7.4, 1.2.99.2, 2.1.1.245, 2.3.1.-, 2.3.1.169
   H(+) + acetyl-CoA(4-) + 5,6,7,8-tetrahydromethanopterin(3-) <=> CoA + 5-methyl-5,6,7,8-tetrahydromethanopterin + carbon monoxide(1+)  (intracellular)
   Genes: DESAM_22046 or DESAM_22496

11. carbon-monoxide,water:ferredoxin oxidoreductase, EC 1.2.7.4
   CO(2) + reduced ferredoxin <=> oxidized ferredoxin + H2O + carbon monoxide(1+)  (intracellular)
   Genes: DESAM_22046 or DESAM_22496

12. pyruvate:ferredoxin 2-oxidoreductase (CoA-acetylating), EC 1.2.7.-, 1.2.7.1
   H(+) + CO(2) + reduced ferredoxin + acetyl-CoA(4-) <=> CoA + oxidized ferredoxin + pyruvate  (intracellular)
   Genes: DESAM_21113 or DESAM_21354 or DESAM_21578 or DESAM_20169 or DESAM_22670

13. ATP:pyruvate,water phosphotransferase, EC 2.7.9.2
   H2O + pyruvate + ATP <=> 2 H(+) + AMP + phosphoenolpyruvate + phosphate  (intracellular)
   Genes: DESAM_21448 or DESAM_21850 or DESAM_22210 or DESAM_10051

14. phosphate:oxaloacetate carboxy-lyase (adding phosphate;phosphoenolpyruvate-forming), EC 4.1.1.31
   H(+) + oxaloacetate + phosphate <=> CO(2) + H2O + phosphoenolpyruvate  (intracellular)
   Genes: DESAM_20122

15. Formate:NAD+ oxidoreductase, EC 1.2.1.2
   formate + NAD(+) <=> NADH(2-) + CO(2)  (intracellular)
   Genes: DESAM_21857 or DESAM_21858 or DESAM_21859 or DESAM_22327 or DESAM_22328 or DESAM_22329

16. sulfopyruvate carboxy-lyase, EC 4.1.1.79
   H(+) + 3-sulfonatopyruvate(2-) <=> CO(2) + sulfoacetaldehyde  (intracellular)
   Genes: DESAM_21314

17. Formylmethanofuran:(acceptor) oxidoreductase, EC 1.2.99.5
   4 H(+) + methanofuranate(4-) + CO(2) + AH2 <=> N-formylmethanofuran(5-) + H2O + an oxidized electron acceptor  (intracellular)
   Genes: DESAM_20653

18. R08060, EC 1.2.99.5
   N-formylmethanofuran(5-) + H2O <=> methanofuranate(4-) + formate  (intracellular)
   Genes: DESAM_20653

19. formate:NADP+ oxidoreductase, EC 1.2.1.2, 1.2.1.43
   formate + NADP(+) <=> CO(2) + NADPH  (intracellular)
   Genes: DESAM_21857 or DESAM_21858 or DESAM_21859 or DESAM_22327 or DESAM_22328 or DESAM_22329

20. D-Glycerate:NAD+ 2-oxidoreductase, EC 1.1.1.26, 1.1.1.29, 1.1.1.79, 1.1.1.81
   H(+) + NADH(2-) + 3-hydroxypyruvate <=> D-glycerate + NAD(+)  (intracellular)
   Genes: DESAM_20689

21. methanol:NAD+ oxidoreductase, EC 1.1.1.244
   H(+) + NADH(2-) + formaldehyde <=> methanol + NAD(+)  (intracellular)
   Genes: DESAM_22482

22. Methanol:oxygen oxidereductase, EC 1.1.3.13
   hydrogen peroxide + formaldehyde <=> methanol + dioxygen  (intracellular)
   Genes: DESAM_22482

23. methanol:ferricytochrome-c oxidoreductase, EC 1.1.2.7
   2 H(+) + 2 ferrocytochrome c + formaldehyde <=> methanol + 2 ferricytochrome c  (intracellular)
   Genes: DESAM_22482

24. L-Serine:glyoxylate aminotransferase, EC 2.6.1.45
   L-serine + glyoxylate <=> glycine + 3-hydroxypyruvate  (intracellular)
   Genes: DESAM_20245 or DESAM_22644

25. acetyl-CoA:phosphate acetyltransferase, EC 2.3.1.8
   CoA + acetyl phosphate(2-) <=> acetyl-CoA(4-) + phosphate  (intracellular)
   Genes: DESAM_22665

26. Acetate:CoA ligase (AMP-forming), EC 6.2.1.1
   diphosphate(3-) + AMP + acetyl-CoA(4-) <=> CoA + acetate + ATP  (intracellular)
   Genes: DESAM_20564 or DESAM_20633 or DESAM_20863 or DESAM_21612

27. ATP:acetate phosphotransferase, EC 2.7.2.1, 2.7.2.15
   acetyl phosphate(2-) + ADP <=> acetate + ATP  (intracellular)
   Genes: DESAM_22664

28. Coenzyme B:coenzyme M:methanophenazine oxidoreductase, EC 1.8.98.1
   methanophenazine + coenzyme M + Coenzyme B <=> CoM-S-S-CoB(4-) + dihydromethanophenazine  (intracellular)
   Genes: DESAM_21330 or DESAM_21331 or DESAM_21332

Genes: DESAM_21220, DESAM_21548, DESAM_22359, DESAM_22956, DESAM_21091, DESAM_20443, DESAM_22332, DESAM_22433, DESAM_22581, DESAM_20713, DESAM_20985, DESAM_22125, DESAM_20564, DESAM_20633, DESAM_20863, DESAM_21612, DESAM_20608, DESAM_20245, DESAM_22644, DESAM_22325, DESAM_20689, DESAM_22665, DESAM_22664, DESAM_22628, DESAM_22629, DESAM_21448, DESAM_21850, DESAM_22210, DESAM_10051, DESAM_21857, DESAM_21858, DESAM_21859, DESAM_22327, DESAM_22328, DESAM_22329, DESAM_22046, DESAM_22496, DESAM_20653, DESAM_21330, DESAM_21331, DESAM_21332, DESAM_21314, DESAM_22482, DESAM_21113, DESAM_21354, DESAM_21578, DESAM_20169, DESAM_22670, DESAM_20122